One subsystem of AGORA2 Cutibacterium acnes HL044PA1, a genome-scale metabolic model of Cutibacterium acnes HL044PA1, version 2.01: 18 reactions and 16 genes.

1. L-aspartate oxidase, EC 1.4.3.16
   L-aspartate + H2O + O2 -> Hydrogen peroxide + Ammonium + Oxaloacetate  (cytosol)
   Genes: HMPREF9607_RS08840

2. L-aspartate oxidase, EC 1.4.3.16
   L-aspartate + Fumarate -> H+ + Iminoaspartate + Succinate  (cytosol)

3. quinolinate synthase, EC 4.1.99.-
   Dihydroxyacetone phosphate + Iminoaspartate -> 2 H2O + phosphate + quinolinate(2-)  (cytosol)
   Genes: 765109.3.1943.peg

4. Nicotinate-Nucleotide Diphosphorylase (Carboxylating), EC 2.4.2.19
   2 H+ + 5-Phospho-alpha-D-ribose 1-diphosphate + quinolinate(2-) -> CO2 + Nicotinate D-ribonucleotide + Diphosphate  (cytosol)
   Genes: 765109.3.1941.peg

5. Nicotinate-Nucleotide Adenylyltransferase, EC 2.7.7.1, 2.7.7.18
   ATP + H+ + Nicotinate D-ribonucleotide -> Deamino-NAD+ + Diphosphate  (cytosol)
   Genes: 765109.3.1834_4.peg

6. NAD synthase (nh3), EC 6.3.1.5, 6.3.5.1
   ATP + Deamino-NAD+ + Ammonium -> AMP + H+ + NAD+ + Diphosphate  (cytosol)
   Genes: 765109.3.866.peg

7. NAD Synthase (Glutamine-Hydrolysing), EC 6.3.5.1
   ATP + Deamino-NAD+ + L-glutamine + H2O -> AMP + L-glutamate + H+ + NAD+ + Diphosphate  (cytosol)
   Genes: HMPREF9607_RS03985

8. Nicotinate-nucleotide dimethylbenzimidazole phosphoribosyltransferase, EC 2.4.2.21
   5,6-Dimethylbenzimidazole + Nicotinate D-ribonucleotide -> N1-(5-Phospho-alpha-D-ribosyl)-5,6-dimethylbenzimidazole + H+ + Nicotinate  (cytosol)
   Genes: HMPREF9607_RS06010 or HMPREF9607_RS08855

9. NAPRTase, EC 2.4.2.11
   H+ + Nicotinate + 5-Phospho-alpha-D-ribose 1-diphosphate -> Nicotinate D-ribonucleotide + Diphosphate  (cytosol)
   Genes: HMPREF9607_RS12085

10. Nicotinate D-Ribonucleotide Phosphohydrolase, EC 3.1.3.-, 3.1.3.5
   H2O + Nicotinate D-ribonucleotide -> Nicotinate D-ribonucleoside + phosphate  (cytosol)
   Genes: HMPREF9607_RS13210

11. nucleotide phosphatase, EC 2.4.2.1
   H+ + Nicotinate + alpha-D-Ribose 1-phosphate <-> Nicotinate D-ribonucleoside + phosphate  (cytosol)
   Genes: HMPREF9607_RS12335

12. L-aspartate oxidase, EC 1.4.3.16
   L-aspartate + O2 -> Hydrogen peroxide + H+ + Iminoaspartate  (cytosol)
   Genes: 765109.3.1942.peg

13. NAD Kinase, EC 2.7.1.23
   ATP + NAD+ -> ADP + H+ + NADP+  (cytosol)
   Genes: HMPREF9607_RS11795

14. NAD kinase (dTTP), EC 2.7.1.23
   dTTP + NAD+ -> dTDP + H+ + NADP+  (cytosol)
   Genes: HMPREF9607_RS11795

15. Purine-Nucleoside Phosphorylase, EC 2.4.2.-, 2.4.2.1
   phosphate + N-Ribosylnicotinamide <-> H+ + Nicotinamide + alpha-D-Ribose 1-phosphate  (cytosol)
   Genes: HMPREF9607_RS12335

16. nicotinamidase, EC 3.5.1.19
   H2O + Nicotinamide -> Nicotinate + Ammonium  (cytosol)
   Genes: HMPREF9607_RS09085

17. NAD(P) transhydrogenase (B-specific), EC 1.6.1.1
   NAD+ + NADPH <-> NADH + NADP+  (cytosol)
   Genes: HMPREF9607_RS02100 or HMPREF9607_RS02105

18. NAD(P) transhydrogenase, EC 1.6.1.1
   2 H+ [extracellular space] + NADH [cytosol] + NADP+ [cytosol] -> 2 H+ [cytosol] + NAD+ [cytosol] + NADPH [cytosol]
   Genes: HMPREF9607_RS02100 and HMPREF9607_RS02105

Genes: HMPREF9607_RS08840, 765109.3.1942.peg, HMPREF9607_RS11795, 765109.3.866.peg, HMPREF9607_RS03985, HMPREF9607_RS12085, HMPREF9607_RS09085, 765109.3.1834_4.peg, HMPREF9607_RS06010, HMPREF9607_RS08855, 765109.3.1941.peg, HMPREF9607_RS12335, HMPREF9607_RS13210, 765109.3.1943.peg, HMPREF9607_RS02100, HMPREF9607_RS02105

Subsystem: NAD metabolism